A KEGG organism pathway
Organism: Variovorax sp. PAMC28562 (Prokaryotes > Bacteria > Betaproteobacteria > Variovorax)
Derived from the reference map by orthology, which does not show that the pathway is active here.

[Reaction sequence 1 (genes listed for only part of it)]
1. Sulfur-carrier protein => Adenylyl-[sulfur-carrier protein]. Reaction R07459. No gene is listed for this step.
2. Adenylyl-[sulfur-carrier protein] => Thiocarboxy-[sulfur-carrier protein]. Reaction R07461. No gene is listed for this step.
3. New starting compound: Glycine => Iminoglycine. Glycine + Oxygen <=> Iminoglycine + Hydrogen peroxide (R07463, EC 1.4.3.19). Catalysed by glycine oxidase: H7F36_21305.
4. 1-Deoxy-D-xylulose 5-phosphate + Iminoglycine + Thiocarboxy-[sulfur-carrier protein] => 2-[(2R,5Z)-2-Carboxy-4-methylthiazol-5(2H)-ylidene]ethyl phosphate. 1-Deoxy-D-xylulose 5-phosphate + Iminoglycine + Thiocarboxy-[sulfur-carrier protein] <=> 2-[(2R,5Z)-2-Carboxy-4-methylthiazol-5(2H)-ylidene]ethyl phosphate + Sulfur-carrier protein + 2 H2O (R10247, EC 2.8.1.10). Catalysed by thiazole synthase: H7F36_21295.
5. 2-[(2R,5Z)-2-Carboxy-4-methylthiazol-5(2H)-ylidene]ethyl phosphate => 2-(2-Carboxy-4-methylthiazol-5-yl)ethyl phosphate. Reaction R09977. No gene is listed for this step.
6. New starting compound: Aminoimidazole ribotide => 4-Amino-2-methyl-5-(phosphooxymethyl)pyrimidine. Aminoimidazole ribotide + S-Adenosyl-L-methionine <=> 4-Amino-2-methyl-5-(phosphooxymethyl)pyrimidine + 5'-Deoxyadenosine + L-Methionine + Formate + CO (R03472, EC 4.1.99.17). Catalysed by phosphomethylpyrimidine synthase: thiC (H7F36_21310).
7. 4-Amino-2-methyl-5-(phosphooxymethyl)pyrimidine => 4-Amino-5-hydroxymethyl-2-methylpyrimidine diphosphate. ATP + 4-Amino-2-methyl-5-(phosphooxymethyl)pyrimidine <=> ADP + 4-Amino-5-hydroxymethyl-2-methylpyrimidine diphosphate (R04509, EC 2.7.4.7). Catalysed by hydroxymethylpyrimidine/phosphomethylpyrimidine kinase: H7F36_01825; hydroxymethylpyrimidine kinase / phosphomethylpyrimidine kinase / thiamine-phosphate diphosphorylase: H7F36_21290.
8. 4-Amino-5-hydroxymethyl-2-methylpyrimidine diphosphate + 2-(2-Carboxy-4-methylthiazol-5-yl)ethyl phosphate => Thiamin monophosphate. 4-Amino-5-hydroxymethyl-2-methylpyrimidine diphosphate + 2-(2-Carboxy-4-methylthiazol-5-yl)ethyl phosphate <=> Thiamin monophosphate + Diphosphate + CO2 (R10712, EC 2.5.1.3). Catalysed by hydroxymethylpyrimidine kinase / phosphomethylpyrimidine kinase / thiamine-phosphate diphosphorylase: H7F36_21290.
9. Thiamin monophosphate => Thiamin diphosphate. ATP + Thiamin monophosphate <=> ADP + Thiamin diphosphate (R00617, EC 2.7.4.16). Catalysed by thiamine-monophosphate kinase: thiL (H7F36_03390).

[Reaction sequence 2 (genes listed for only part of it)]
1. 5-(2-Hydroxyethyl)-4-methylthiazole => 4-Methyl-5-(2-phosphooxyethyl)thiazole. Reaction R04448. No gene is listed for this step.
2. New starting compound: 4-Amino-5-hydroxymethyl-2-methylpyrimidine => 4-Amino-2-methyl-5-(phosphooxymethyl)pyrimidine. ATP + 4-Amino-5-hydroxymethyl-2-methylpyrimidine <=> ADP + 4-Amino-2-methyl-5-(phosphooxymethyl)pyrimidine (R03471, EC 2.7.1.49). Catalysed by hydroxymethylpyrimidine/phosphomethylpyrimidine kinase: H7F36_01825; hydroxymethylpyrimidine kinase / phosphomethylpyrimidine kinase / thiamine-phosphate diphosphorylase: H7F36_21290.
3. 4-Amino-2-methyl-5-(phosphooxymethyl)pyrimidine => 4-Amino-5-hydroxymethyl-2-methylpyrimidine diphosphate. Reaction R04509 (H7F36_01825, H7F36_21290), as in step 7 of reaction sequence 1.
4. 4-Amino-5-hydroxymethyl-2-methylpyrimidine diphosphate + 4-Methyl-5-(2-phosphooxyethyl)thiazole => Thiamin monophosphate. 4-Amino-5-hydroxymethyl-2-methylpyrimidine diphosphate + 4-Methyl-5-(2-phosphooxyethyl)thiazole <=> Diphosphate + Thiamin monophosphate (R03223, EC 2.5.1.3). Catalysed by hydroxymethylpyrimidine kinase / phosphomethylpyrimidine kinase / thiamine-phosphate diphosphorylase: H7F36_21290.

[Further reactions]
Thiamin monophosphate => Thiamine. Thiamin monophosphate + H2O <=> Thiamine + Orthophosphate (R02135, EC 3.1.3.100). Catalysed by ribosome biogenesis GTPase / thiamine phosphate phosphatase: rsgA (H7F36_21370).
Thiamin diphosphate => Thiamin monophosphate. Thiamin diphosphate + H2O <=> Thiamin monophosphate + Orthophosphate (R00615, EC 3.6.1.-). Catalysed by ribosome biogenesis GTPase / thiamine phosphate phosphatase: rsgA.
Thiamin diphosphate => Thiamin triphosphate. Thiamin diphosphate + ADP <=> Thiamin triphosphate + AMP (R11319, EC 2.7.4.3). Catalysed by adenylate kinase: adk (H7F36_18580).
D-Glyceraldehyde 3-phosphate + Pyruvate => 1-Deoxy-D-xylulose 5-phosphate. Pyruvate + D-Glyceraldehyde 3-phosphate <=> 1-Deoxy-D-xylulose 5-phosphate + CO2 (R05636, EC 2.2.1.7). Catalysed by 1-deoxy-D-xylulose-5-phosphate synthase: dxs (H7F36_11900).
[Enzyme]-cysteine + L-Cysteine => [Enzyme]-S-sulfanylcysteine. [Enzyme]-cysteine + L-Cysteine <=> [Enzyme]-S-sulfanylcysteine + L-Alanine (R07460, EC 2.8.1.7). Catalysed by cysteine desulfurase: H7F36_20425.

The pathway described above: Thiamine metabolism - Variovorax sp. PAMC28562
KEGG pathway vax00730
Class: Metabolism > Metabolism of cofactors and vitamins
